One subsystem of The Consensus Genome-Scale Metabolic Model of Yeast (hongzhonglu/digital_cell_course), a genome-scale metabolic model of Saccharomyces cerevisiae S288C: 11 reactions and 14 genes.

1. NAD nucleosidase nuclear, EC 3.5.1.-
   H2O + NAD -> ADP-ribose + H+ + nicotinamide  (nucleus)
   Genes: SIR2 or HST4 or HST1 or HST3 or HST2
   Evidence: PMID 17482543
   KEGG R00102; MetaNetX MNXR101888

2. NAD synthase, EC 6.3.5.1
   ATP + deamido-NAD(+) + H2O + L-glutamine <-> AMP + diphosphate + H+ + L-glutamate + NAD  (nucleus)
   Genes: QNS1
   Evidence: PMID 12771147
   KEGG R00257; MetaNetX MNXR97678

3. NADH kinase, EC 2.7.1.23, 2.7.1.86
   ATP + NADH -> ADP + H+ + NADPH  (cytoplasm)
   Genes: YEF1 or UTR1
   Evidence: PMID 15978040
   KEGG R00105; MetaNetX MNXR106390

4. NAPRtase, EC 6.3.4.21
   ATP + H+ + nicotinate + PRPP -> ADP + diphosphate + nicotinic acid D-ribonucleotide + phosphate  (mitochondrion)
   Genes: NPT1
   KEGG R01724; MetaNetX MNXR101909

5. nicotinamidase, EC 3.5.1.19
   H2O + nicotinamide -> ammonium + nicotinate  (cytoplasm)
   Genes: PNC1
   KEGG R01268; MetaNetX MNXR101977

6. NAPRtase, EC 6.3.4.21
   ATP + H+ + nicotinate + PRPP -> ADP + diphosphate + nicotinic acid D-ribonucleotide + phosphate  (cytoplasm)
   Genes: NPT1
   KEGG R01724; MetaNetX MNXR101909

7. nicotinate-nucleotide adenylyltransferase, EC 2.7.7.1, 2.7.7.18
   ATP + H+ + nicotinic acid D-ribonucleotide -> deamido-NAD(+) + diphosphate  (cytoplasm)
   Genes: NMA2 or NMA1
   Evidence: PMID 15078171
   KEGG R03005; MetaNetX MNXR101978

8. NAD synthase, EC 6.3.5.1
   ATP + deamido-NAD(+) + H2O + L-glutamine -> AMP + diphosphate + H+ + L-glutamate + NAD  (cytoplasm)
   Genes: QNS1
   Evidence: PMID 12771147
   KEGG R00257; MetaNetX MNXR97678

9. nicotinamide-nucleotide adenylyltransferase, EC 2.7.7.1, 2.7.7.18
   ATP + H+ + NMN -> diphosphate + NAD  (cytoplasm)
   Genes: POF1 or NMA1
   Evidence: PMID 15078171
   KEGG R00137; MetaNetX MNXR95841

10. nicotinamide-nucleotide adenylyltransferase, EC 2.7.7.1, 2.7.7.18
   ATP + H+ + NMN -> diphosphate + NAD  (nucleus)
   Genes: NMA2 or NMA1
   Evidence: PMID 15078171
   KEGG R00137; MetaNetX MNXR95841

11. nicotinate-nucleotide diphosphorylase (carboxylating), EC 2.4.2.19
   2 H+ + PRPP + quinolinate -> CO2 + diphosphate + nicotinic acid D-ribonucleotide  (cytoplasm)
   Genes: BNA6
   KEGG R03348; MetaNetX MNXR101980

Genes: SIR2, HST4, HST1, HST3, HST2, QNS1, YEF1, UTR1, NPT1, PNC1, POF1, NMA1, NMA2, BNA6

Subsystem: Nicotinate and nicotinamide metabolism